One subsystem of 1834207.0 (lanl/friendlyNets), a genome-scale metabolic model of Erysipelotrichaceae bacterium I46: 4 reactions and 3 genes.
The model file names no subsystems; reactions are grouped by the subsystem or pathway that their identifiers have in BiGG, VMH, KEGG or MetaCyc, so a group may be only a fragment of its pathway.

- Inositol 1-phosphate + H2O -> L-Inositol + Phosphate in the cytosol. 1D-myo-Inositol 1-phosphate phosphohydrolase (EC 3.1.3.25), encoded by WP_065531901.1.
- 5-Dehydro-2-deoxy-D-gluconate + ATP -> DKHP + ADP + H+ in the cytosol. ATP:5-dehydro-2-deoxy-D-gluconate 6-phosphotransferase (EC 2.7.1.92), encoded by WP_065530266.1.
- 5-Deoxy glucuronic acid <-> DKH in the cytosol. 5-Deoxy-glucuranate isomerase (EC 5.3.1.-), encoded by WP_065530268.1.
- Inositol 4-phosphate + H2O -> Phosphate + L-Inositol in the cytosol. 1D-myo-Inositol 4-phosphate phosphohydrolase (EC 3.1.3.25), encoded by WP_065531901.1.

Genes: WP_065531901.1, WP_065530266.1, WP_065530268.1

Subsystem: Inositol phosphate metabolism